Metabolic pathways - Klebsiella pneumoniae JM45 (part 6 of 10)
KEGG pathway kpj01100
Organism: Klebsiella pneumoniae JM45 (Prokaryotes > Bacteria > Enterobacteria > Klebsiella)
Projected from a reference pathway through KEGG orthologs, so not all of it need apply to this organism.

Ubiquinone biosynthesis, O2-independent, prokaryotes, chorismate (+ polyprenyl-PP) => ubiquinol (module M00989, partly present):
6) 2-Polyprenyl-6-methoxyphenol <=> 2-Methoxy-6-all-trans-polyprenyl-1,4-benzoquinol. 2-Polyprenyl-6-methoxyphenol + Prephenate + Acceptor <=> 2-Methoxy-6-all-trans-polyprenyl-1,4-benzoquinol + Phenylpyruvate + CO2 + Reduced acceptor (R13440, EC 1.97.1.15). Catalysed by 2-(all-trans-polyprenyl)phenol 6-hydroxylase (prephenate) UbiU: N559_0601; 2-(all-trans-polyprenyl)phenol 6-hydroxylase (prephenate) UbiV: N559_0600.
7) 2-Methoxy-6-all-trans-polyprenyl-1,4-benzoquinol <=> 5-Methoxy-2-methyl-3-(all-trans-polyprenyl)benzene-1,4-diol. Reaction R09737 (N559_4960), as in step 7 of module M00117.
8) 5-Methoxy-2-methyl-3-(all-trans-polyprenyl)benzene-1,4-diol <=> 3-Demethylubiquinol. 5-Methoxy-2-methyl-3-(all-trans-polyprenyl)benzene-1,4-diol + Prephenate + Acceptor <=> 3-Demethylubiquinol + Phenylpyruvate + CO2 + Reduced acceptor (R13441, EC 1.97.1.15). Catalysed by 2-(all-trans-polyprenyl)phenol 6-hydroxylase (prephenate) UbiU: N559_0601; 2-(all-trans-polyprenyl)phenol 6-hydroxylase (prephenate) UbiV: N559_0600.
9) 3-Demethylubiquinol <=> Ubiquinol. Reaction R12657. No gene is listed for this step.

Methylcitrate cycle (module M00982, partly present):
1) Oxaloacetate + Propanoyl-CoA <=> 2-Methylcitrate. Reaction R00931. No gene is listed for this step.
2) 2-Methylcitrate <=> 2-Methyl-trans-aconitate. Reaction R11263. No gene is listed for this step.
3) 2-Methyl-trans-aconitate <=> (Z)-But-2-ene-1,2,3-tricarboxylate. Reaction R11264. No gene is listed for this step.
4) (Z)-But-2-ene-1,2,3-tricarboxylate <=> (2S,3R)-3-Hydroxybutane-1,2,3-tricarboxylate. (2S,3R)-3-Hydroxybutane-1,2,3-tricarboxylate <=> (Z)-But-2-ene-1,2,3-tricarboxylate + H2O (R04425, EC 4.2.1.99). Catalysed by aconitate hydratase 2 / 2-methylisocitrate dehydratase: N559_4302; aconitate hydratase A / 2-methylisocitrate dehydratase: N559_3003.
5) (2S,3R)-3-Hydroxybutane-1,2,3-tricarboxylate <=> Succinate. (2S,3R)-3-Hydroxybutane-1,2,3-tricarboxylate <=> Pyruvate + Succinate (R00409, EC 4.1.3.30). Catalysed by isocitrate/methylisocitrate lyase: N559_4905.
6) Succinate <=> Fumarate. Reaction R02164 (N559_3595, N559_3593, N559_3597, N559_3596, N559_4740, N559_4741, N559_4742, N559_4743), as in step 8 of module M00009.
7) Fumarate <=> (S)-Malate. Reaction R01082 (N559_2157, N559_2812), as in step 9 of module M00009.
8) (S)-Malate <=> Oxaloacetate. Reaction R00342 (N559_0528), as in step 10 of module M00009. Alternatively: Reaction R00361 (N559_1625, N559_2771), as in step 10 of module M00009.

Purine degradation, xanthine => urea (module M00546, partly present):
1) Xanthine <=> Urate. Reaction R02103 or R02107. No gene is listed for this step.
2) Urate <=> 5-Hydroxyisourate. Urate + NADH + H+ + Oxygen <=> 5-Hydroxyisourate + NAD+ + H2O (R09514, EC 1.14.13.113). Catalysed by FAD-dependent urate hydroxylase: N559_2645.
3) 5-Hydroxyisourate <=> 5-Hydroxy-2-oxo-4-ureido-2,5-dihydro-1H-imidazole-5-carboxylate. 5-Hydroxyisourate + H2O <=> 5-Hydroxy-2-oxo-4-ureido-2,5-dihydro-1H-imidazole-5-carboxylate (R06601, EC 3.5.2.17). Catalysed by 5-hydroxyisourate hydrolase: N559_2642, N559_3863.
4) 5-Hydroxy-2-oxo-4-ureido-2,5-dihydro-1H-imidazole-5-carboxylate <=> (S)-Allantoin. 5-Hydroxy-2-oxo-4-ureido-2,5-dihydro-1H-imidazole-5-carboxylate <=> (S)-Allantoin + CO2 (R06604, EC 4.1.1.97). Catalysed by 2-oxo-4-hydroxy-4-carboxy-5-ureidoimidazoline decarboxylase: N559_2643.
5) (S)-Allantoin <=> Allantoate. (S)-Allantoin + H2O <=> Allantoate (R02425, EC 3.5.2.5). Catalysed by allantoinase: N559_2513.
6) Allantoate <=> Urea. Reaction R02422. No gene is listed for this step.

Fatty acid biosynthesis, initiation (module M00082, partly present):
1) Acetyl-CoA <=> Malonyl-CoA. ATP + Acetyl-CoA + HCO3- <=> ADP + Orthophosphate + Malonyl-CoA (R00742, EC 6.4.1.2). Catalysed by acetyl-CoA carboxylase, biotin carboxylase subunit: N559_0504; acetyl-CoA carboxylase carboxyl transferase subunit alpha: N559_4215; acetyl-CoA carboxylase carboxyl transferase subunit beta: N559_1545.
2) Malonyl-CoA <=> Malonyl-[acyl-carrier protein]. Malonyl-CoA + Acyl-carrier protein <=> CoA + Malonyl-[acyl-carrier protein] (R01626, EC 2.3.1.39). Catalysed by [acyl-carrier-protein] S-malonyltransferase: N559_3198.
3) From the substrate of step 1: Acetyl-CoA <=> Acetyl-[acyl-carrier protein]. Reaction R01624. No gene is listed for this step.
4) Acetyl-[acyl-carrier protein] + Malonyl-[acyl-carrier protein] <=> Acetoacetyl-[acp]. Reaction R04355 (N559_1538, N559_2523, N559_3195), as in step 1 of module M00083.
  Alternative to steps 3-4: Acetyl-CoA + Malonyl-[acyl-carrier protein] <=> Acetoacetyl-[acp]. Acetyl-CoA + Malonyl-[acyl-carrier protein] <=> Acetoacetyl-[acp] + CoA + CO2 (R10707, EC 2.3.1.180). Catalysed by 3-oxoacyl-[acyl-carrier-protein] synthase III: N559_3199.

Cysteine biosynthesis, methionine => cysteine (module M00609, partly present):
1) L-Methionine <=> S-Adenosyl-L-methionine. Reaction R00177 (N559_0859), as in step 1 of module M00034.
2) S-Adenosyl-L-methionine <=> S-Adenosyl-L-homocysteine. Reaction R10404. No gene is listed for this step.
3) S-Adenosyl-L-homocysteine <=> S-Ribosyl-L-homocysteine. S-Adenosyl-L-homocysteine + H2O <=> S-Ribosyl-L-homocysteine + Adenine (R00194, EC 3.2.2.9). Catalysed by adenosylhomocysteine nucleosidase: N559_4240.
4) S-Ribosyl-L-homocysteine <=> L-Homocysteine. S-Ribosyl-L-homocysteine <=> (S)-4,5-Dihydroxypentane-2,3-dione + L-Homocysteine (R01291, EC 4.4.1.21). Catalysed by S-ribosylhomocysteine lyase: N559_1214.
5) L-Homocysteine <=> L-Cystathionine. Reaction R10305. No gene is listed for this step.
6) L-Cystathionine <=> L-Cysteine. L-Cystathionine + H2O <=> L-Cysteine + Ammonia + 2-Oxobutanoate (R01001, EC 4.4.1.1). Catalysed by cystathionine gamma-lyase: N559_0771.

Adenine ribonucleotide degradation, AMP => Urate (module M00958, partly present):
1) AMP <=> IMP. Reaction R00181. No gene is listed for this step.
2) IMP <=> Inosine. IMP + H2O <=> Inosine + Orthophosphate (R01126, EC 3.1.3.5, 3.1.3.-). Catalysed by 5'-nucleotidase: N559_3632; 5'/3'-nucleotidase: N559_1128; 5'-nucleotidase / UDP-sugar diphosphatase: N559_3939; GMP/IMP 5'-nucleotidase: N559_0385.
3) From the substrate of step 1: AMP <=> Adenosine. AMP + H2O <=> Adenosine + Orthophosphate (R00183, EC 3.1.3.5). Catalysed by 5'-nucleotidase: N559_3632; 5'/3'-nucleotidase: N559_1128; 5'-nucleotidase / UDP-sugar diphosphatase: N559_3939.
4) Adenosine <=> Inosine. Adenosine + H2O <=> Inosine + Ammonia (R01560, EC 3.5.4.4). Catalysed by adenosine deaminase: N559_2328; purine-nucleoside/S-methyl-5'-thioadenosine phosphorylase / adenosine deaminase: N559_1339, N559_2175.
5) Inosine <=> Hypoxanthine. Inosine + Orthophosphate <=> Hypoxanthine + alpha-D-Ribose 1-phosphate (R01863, EC 2.4.2.1). Catalysed by purine-nucleoside phosphorylase: N559_4450; purine-nucleoside/S-methyl-5'-thioadenosine phosphorylase / adenosine deaminase: N559_1339, N559_2175; purine/pyrimidine-nucleoside phosphorylase: N559_4077.
6) Hypoxanthine <=> Xanthine. Reaction R01768 or R01769. No gene is listed for this step.
7) Xanthine <=> Urate. Reaction R02103 or R02107. No gene is listed for this step.

GABA (gamma-Aminobutyrate) shunt (module M00027, partly present):
1) L-Glutamate <=> 4-Aminobutanoate. Reaction R00261. No gene is listed for this step.
2) 4-Aminobutanoate <=> Succinate semialdehyde. 4-Aminobutanoate + 2-Oxoglutarate <=> Succinate semialdehyde + L-Glutamate (R01648, EC 2.6.1.19). Catalysed by 4-aminobutyrate aminotransferase: N559_0329; 4-aminobutyrate aminotransferase / (S)-3-amino-2-methylpropionate transaminase / 5-aminovalerate transaminase: N559_4166.
3) Succinate semialdehyde <=> Succinate. Succinate semialdehyde + NAD+ + H2O <=> Succinate + NADH + H+ (R00713, EC 1.2.1.16, 1.2.1.24). Catalysed by succinate-semialdehyde dehydrogenase / glutarate-semialdehyde dehydrogenase: N559_3275, N559_4165, N559_4525; succinate-semialdehyde dehydrogenase: N559_2675. Alternatively: Succinate semialdehyde + NADP+ + H2O <=> Succinate + NADPH + H+ (R00714, EC 1.2.1.16, 1.2.1.79). Catalysed by succinate-semialdehyde dehydrogenase / glutarate-semialdehyde dehydrogenase: N559_3275, N559_4165, N559_4525; succinate-semialdehyde dehydrogenase: N559_2675.

C1-unit interconversion, prokaryotes (module M00140, partly present):
1) Tetrahydrofolate <=> 5,10-Methylenetetrahydrofolate. Reaction R00945 (N559_1378), as in step 1 of module M00346.
2) 5,10-Methylenetetrahydrofolate <=> 5,10-Methenyltetrahydrofolate. 5,10-Methylenetetrahydrofolate + NADP+ <=> 5,10-Methenyltetrahydrofolate + NADPH (R01220, EC 1.5.1.5). Catalysed by methylenetetrahydrofolate dehydrogenase (NADP+) / methenyltetrahydrofolate cyclohydrolase: N559_3915.
3) 5,10-Methenyltetrahydrofolate <=> 10-Formyltetrahydrofolate. 5,10-Methenyltetrahydrofolate + H2O <=> 10-Formyltetrahydrofolate + H+ (R01655, EC 3.5.4.9). Catalysed by methylenetetrahydrofolate dehydrogenase (NADP+) / methenyltetrahydrofolate cyclohydrolase: N559_3915.
4) 10-Formyltetrahydrofolate <=> Tetrahydrofolate. Reaction R00943. No gene is listed for this step.

Isoleucine biosynthesis, pyruvate => 2-oxobutanoate (module M00535, partly present):
1) Pyruvate <=> (R)-2-Methylmalate. Reaction R07399. No gene is listed for this step.
2) (R)-2-Methylmalate <=> 2-Methylmaleate. (R)-2-Methylmalate <=> 2-Methylmaleate + H2O (R03896, EC 4.2.1.35). Catalysed by 3-isopropylmalate/(R)-2-methylmalate dehydratase large subunit: N559_4353; 3-isopropylmalate/(R)-2-methylmalate dehydratase small subunit: N559_4354.
3) 2-Methylmaleate <=> D-erythro-3-Methylmalate. 2-Methylmaleate + H2O <=> D-erythro-3-Methylmalate (R03898, EC 4.2.1.35). Catalysed by 3-isopropylmalate/(R)-2-methylmalate dehydratase large subunit: N559_4353; 3-isopropylmalate/(R)-2-methylmalate dehydratase small subunit: N559_4354.
4) D-erythro-3-Methylmalate <=> 2-Oxobutanoate. 2-Oxobutanoate + CO2 + NADH + H+ <=> D-erythro-3-Methylmalate + NAD+ (R00994, EC 1.1.1.85). Catalysed by 3-isopropylmalate dehydrogenase: N559_4352.

Guanine ribonucleotide degradation, GMP => Urate (module M00959, partly present):
1) GMP <=> Guanosine. GMP + H2O <=> Guanosine + Orthophosphate (R01227, EC 3.1.3.5, 3.1.3.-). Catalysed by 5'-nucleotidase: N559_3632; 5'/3'-nucleotidase: N559_1128; 5'-nucleotidase / UDP-sugar diphosphatase: N559_3939; GMP/IMP 5'-nucleotidase: N559_0385.
2) Guanosine <=> Guanine. Guanosine + Orthophosphate <=> Guanine + alpha-D-Ribose 1-phosphate (R02147, EC 2.4.2.1). Catalysed by purine-nucleoside phosphorylase: N559_4450; purine-nucleoside/S-methyl-5'-thioadenosine phosphorylase / adenosine deaminase: N559_1339, N559_2175; purine/pyrimidine-nucleoside phosphorylase: N559_4077.
3) Guanine <=> Xanthine. Guanine + H2O <=> Xanthine + Ammonia (R01676, EC 3.5.4.3). Catalysed by guanine deaminase: N559_1519, N559_2509.
4) Xanthine <=> Urate. Reaction R02103 or R02107. No gene is listed for this step.

Proline biosynthesis, glutamate => proline (module M00015, partly present):
1) L-Glutamate <=> L-Glutamyl 5-phosphate. ATP + L-Glutamate <=> ADP + L-Glutamyl 5-phosphate (R00239, EC 2.7.2.11). Catalysed by glutamate 5-kinase: N559_4134.
2) L-Glutamyl 5-phosphate <=> L-Glutamate 5-semialdehyde. Reaction R03313. No gene is listed for this step.
3) L-Glutamate 5-semialdehyde <=> (S)-1-Pyrroline-5-carboxylate. L-Glutamate 5-semialdehyde <=> (S)-1-Pyrroline-5-carboxylate + H2O (R03314). Non-enzymatic.
4) (S)-1-Pyrroline-5-carboxylate <=> L-Proline. L-Proline + NADP+ <=> (S)-1-Pyrroline-5-carboxylate + NADPH + H+ (R01251, EC 1.5.1.2). Catalysed by pyrroline-5-carboxylate reductase: N559_4083.

Toluene degradation, toluene => benzoate (module M00538, partly present):
1) Toluene <=> Benzyl alcohol. Reaction R02550. No gene is listed for this step.
2) Benzyl alcohol <=> Benzaldehyde. Benzyl alcohol + NAD+ <=> Benzaldehyde + NADH + H+ (R01763, EC 1.1.1.90). Catalysed by aryl-alcohol dehydrogenase: N559_2342.
3) Benzaldehyde <=> Benzoate. Benzaldehyde + NAD+ + H2O <=> Benzoate + NADH + H+ (R01419, EC 1.2.1.28). Catalysed by benzaldehyde dehydrogenase (NAD): N559_2369.

GDP-DDmanHep biosynthesis, sedoheptulose-7P => GDP-DDmanHep (module M01028, partly present):
1) Sedoheptulose 7-phosphate <=> D-glycero-alpha-D-manno-Heptose 7-phosphate (R09769, EC 5.3.1.28). Catalysed by D-sedoheptulose 7-phosphate isomerase: N559_4185.
2) D-glycero-alpha-D-manno-Heptose 7-phosphate <=> D-glycero-alpha-D-manno-Heptose 1,7-bisphosphate. Reaction R09770. No gene is listed for this step.
3) D-glycero-alpha-D-manno-Heptose 1,7-bisphosphate <=> D-glycero-alpha-D-manno-Heptose 1-phosphate. D-glycero-alpha-D-manno-Heptose 1,7-bisphosphate + H2O <=> D-glycero-alpha-D-manno-Heptose 1-phosphate + Orthophosphate (R09771, EC 3.1.3.83). Catalysed by D-glycero-D-manno-heptose 1,7-bisphosphate phosphatase: N559_4200.
4) D-glycero-alpha-D-manno-Heptose 1-phosphate <=> GDP-D-glycero-alpha-D-manno-heptose. Reaction R09772. No gene is listed for this step.

Further reactions:
  3-Hydroxypropionyl-CoA <=> Propenoyl-CoA. 3-Hydroxypropionyl-CoA <=> Propenoyl-CoA + H2O (R03045, EC 4.2.1.17). Catalysed by enoyl-CoA hydratase: N559_2857; 3-hydroxyacyl-CoA dehydrogenase / enoyl-CoA hydratase / 3-hydroxybutyryl-CoA epimerase: N559_1528; 3-hydroxyacyl-CoA dehydrogenase / enoyl-CoA hydratase / 3-hydroxybutyryl-CoA epimerase / enoyl-CoA isomerase: N559_4948.
  Propenoyl-CoA <=> Propanoyl-CoA. Propanoyl-CoA + NADP+ <=> Propenoyl-CoA + NADPH + H+ (R00919, EC 1.3.1.-). Catalysed by acrylyl-CoA reductase (NADPH): N559_1819.
  2-Hydroxymuconate <=> gamma-Oxalocrotonate (R03966, EC 5.3.2.6). Catalysed by 4-oxalocrotonate tautomerase: N559_2396.
  2-Hydroxy-5-methyl-cis,cis-muconate <=> 2-Oxo-5-methyl-cis-muconate (R05389, EC 5.3.2.6). Catalysed by 4-oxalocrotonate tautomerase: N559_2396.
  Propanal <=> Propanoyl-CoA. Propanal + NAD+ + CoA <=> Propanoyl-CoA + NADH + H+ (R09097, EC 1.2.1.87). Catalysed by propionaldehyde dehydrogenase: N559_1023.
  3-Oxo-OPC8-CoA <=> OPC6-CoA. OPC6-CoA + Acetyl-CoA <=> CoA + 3-Oxo-OPC8-CoA (R07891, EC 2.3.1.16). Catalysed by acetyl-CoA acyltransferase: N559_1527, N559_4949.
  3-Oxo-OPC6-CoA <=> OPC4-CoA. OPC4-CoA + Acetyl-CoA <=> CoA + 3-Oxo-OPC6-CoA (R07895, EC 2.3.1.16). Catalysed by acetyl-CoA acyltransferase: N559_1527, N559_4949.
  3-Oxo-OPC4-CoA <=> (+)-7-Isojasmonic acid CoA. (+)-7-Isojasmonic acid CoA + Acetyl-CoA <=> CoA + 3-Oxo-OPC4-CoA (R07899, EC 2.3.1.16). Catalysed by acetyl-CoA acyltransferase: N559_1527, N559_4949.
  2-Oxoglutarate <=> L-Glutamate. L-Glutamate + NADP+ + H2O <=> 2-Oxoglutarate + Ammonia + NADPH + H+ (R00248, EC 1.4.1.13, 1.4.1.3, 1.4.1.4). Catalysed by glutamate dehydrogenase (NAD(P)+): N559_2839; glutamate dehydrogenase (NADP+): N559_3072; glutamate synthase (NADPH) large chain: N559_0540.
  trans-Anhydromevalonate 5-phosphate <=> Isopentenyl phosphate. trans-Anhydromevalonate 5-phosphate <=> Isopentenyl phosphate + CO2 (R12895, EC 4.1.1.126). Catalysed by flavin prenyltransferase: N559_1136, N559_1550.
  2-Phosphoglycolate <=> Glycolate. 2-Phosphoglycolate + H2O <=> Glycolate + Orthophosphate (R01334, EC 3.1.3.18). Catalysed by phosphoglycolate phosphatase: N559_0398.
  Glyoxylate + L-Glutamate <=> 2-Oxoglutarate + Glycine. Glycine + 2-Oxoglutarate <=> Glyoxylate + L-Glutamate (R00372, EC 2.6.1.-). Catalysed by 2-aminoadipate transaminase: N559_0766.
  Glyoxylate <=> Glycine. L-Alanine + Glyoxylate <=> Pyruvate + Glycine (R00369, EC 2.6.1.-). Catalysed by 2-aminoadipate transaminase: N559_0766.
  Hydroxypyruvate <=> D-Glycerate. D-Glycerate + NADP+ <=> Hydroxypyruvate + NADPH + H+ (R01392, EC 1.1.1.79, 1.1.1.81). Catalysed by glyoxylate/hydroxypyruvate/2-ketogluconate reductase: N559_0235; glyoxylate/hydroxypyruvate reductase: N559_1257, N559_3233.
  Uridine <=> alpha-D-Ribose 1-phosphate. Uridine + Orthophosphate <=> Uracil + alpha-D-Ribose 1-phosphate (R01876, EC 2.4.2.2, 2.4.2.3). Catalysed by uridine phosphorylase: N559_4962; purine/pyrimidine-nucleoside phosphorylase: N559_4077.
  D-Ribulose 1-phosphate <=> Glycerone phosphate. D-Ribulose 1-phosphate <=> Glycerone phosphate + Glycolaldehyde (R12696, EC 4.1.2.17). Catalysed by L-fuculose-phosphate aldolase: N559_1076.
  Xylitol <=> D-Xylulose. Xylitol + NAD+ <=> D-Xylulose + NADH + H+ (R01896, EC 1.1.1.14). Catalysed by L-iditol 2-dehydrogenase: N559_3088.
  D-Xylulose <=> D-Xylulose 5-phosphate. ATP + D-Xylulose <=> ADP + D-Xylulose 5-phosphate (R01639, EC 2.7.1.17). Catalysed by xylulokinase: N559_0221, N559_1717.
  3,4-Dihydroxy-L-phenylalanine <=> 4,5-seco-Dopa. 3,4-Dihydroxy-L-phenylalanine + Oxygen <=> 4,5-seco-Dopa (R08836, EC 1.13.11.-). Catalysed by 4,5-DOPA dioxygenase extradiol: N559_0728.
  Coproporphyrin III <=> Fe-coproporphyrin III. Fe-coproporphyrin III + 2 H+ <=> Coproporphyrin III + Fe2+ (R11329, EC 4.99.1.9). Catalysed by protoporphyrin/coproporphyrin ferrochelatase: N559_3944.
  L-Leucine <=> 4-Methyl-2-oxopentanoate. L-Leucine + 2-Oxoglutarate <=> 4-Methyl-2-oxopentanoate + L-Glutamate (R01090, EC 2.6.1.42). Catalysed by branched-chain amino acid aminotransferase: N559_5017.
  Oxaloacetate <=> L-Aspartate. L-Aspartate + 2-Oxoglutarate <=> Oxaloacetate + L-Glutamate (R00355, EC 2.6.1.1). Catalysed by aspartate aminotransferase: N559_3322.
  Pyruvate <=> L-Alanine. L-Alanine + 2-Oxoglutarate <=> Pyruvate + L-Glutamate (R00258, EC 2.6.1.2). Catalysed by alanine-synthesizing transaminase: N559_1572.
  N-Acetyl-L-citrulline <=> L-Citrulline. N-Acetyl-L-citrulline + H2O <=> Acetate + L-Citrulline (R09107, EC 3.5.1.16). Catalysed by acetylornithine deacetylase: N559_5033.
  Anthraniloyl-CoA <=> 2-Methylquinolin-4-ol. Anthraniloyl-CoA + 2 Malonyl-CoA <=> 2-Methylquinolin-4-ol + 3 CO2 + 3 CoA (R12049, EC 2.3.1.-). Catalysed by acyl carrier protein: N559_3196.
  Indoleglycerol phosphate <=> Indole. Indoleglycerol phosphate <=> Indole + D-Glyceraldehyde 3-phosphate (R02340, EC 4.2.1.20). Catalysed by tryptophan synthase alpha chain: N559_3020; tryptophan synthase beta chain: N559_3019.
  Acetate <=> Acetyl-CoA. ATP + Acetate + CoA <=> AMP + Diphosphate + Acetyl-CoA (R00235, EC 6.2.1.1). Catalysed by acetyl-CoA synthetase: N559_4818.
  CO2 <=> Formate. CO2 + Hydrogen <=> Formate (R12754, EC 1.17.98.5). Catalysed by formate dehydrogenase (hydrogenase) / hydrogen-dependent carbon dioxide reductase: N559_2200.
  5,10-Methylenetetrahydrofolate <=> 5-Methyltetrahydrofolate. 5-Methyltetrahydrofolate + NAD+ <=> 5,10-Methylenetetrahydrofolate + NADH + H+ (R07168, EC 1.5.1.54). Catalysed by methylenetetrahydrofolate reductase (NADH): N559_5040.
  Thiamin monophosphate <=> Thiamine. Thiamin monophosphate + H2O <=> Thiamine + Orthophosphate (R02135, EC 3.1.3.1, 3.1.3.100). Catalysed by alkaline phosphatase: N559_4085; ribosome biogenesis GTPase / thiamine phosphate phosphatase: N559_4735.
  3-Ureidopropionate <=> beta-Alanine. 3-Ureidopropionate + H2O <=> beta-Alanine + CO2 + Ammonia (R00905, EC 3.5.1.6). Catalysed by beta-ureidopropionase / N-carbamoyl-L-amino-acid hydrolase: N559_3316.
  (R)-3-Ureidoisobutyrate <=> (R)-3-Amino-2-methylpropanoate. (R)-3-Ureidoisobutyrate + H2O <=> (R)-3-Amino-2-methylpropanoate + CO2 + Ammonia (R04666, EC 3.5.1.6). Catalysed by beta-ureidopropionase / N-carbamoyl-L-amino-acid hydrolase: N559_3316.
  L-Threonine <=> 2-Oxobutanoate. L-Threonine <=> 2-Oxobutanoate + Ammonia (R00996, EC 4.3.1.19). Catalysed by threonine dehydratase: N559_1979, N559_5015.
  7,8-Dihydroneopterin 3'-triphosphate <=> 6-Pyruvoyltetrahydropterin. 7,8-Dihydroneopterin 3'-triphosphate <=> 6-Pyruvoyltetrahydropterin + Triphosphate (R04286, EC 4.2.3.12). Catalysed by 6-pyruvoyltetrahydropterin/6-carboxytetrahydropterin synthase: N559_1111.
  Ammonia <=> L-Glutamine. ATP + L-Glutamate + Ammonia <=> ADP + Orthophosphate + L-Glutamine (R00253, EC 6.3.1.2). Catalysed by glutamine synthetase: N559_5104.
  (2R)-3-Sulfolactate <=> 3-Sulfopyruvate. (2R)-3-Sulfolactate + NAD+ <=> 3-Sulfopyruvate + NADH + H+ (R07136, EC 1.1.1.37). Catalysed by malate dehydrogenase: N559_0528.
  L-Aspartate 4-semialdehyde <=> L-2,4-Diaminobutanoate. L-Glutamate + L-Aspartate 4-semialdehyde <=> 2-Oxoglutarate + L-2,4-Diaminobutanoate (R06977, EC 2.6.1.76). Catalysed by diaminobutyrate-2-oxoglutarate transaminase: N559_2498.
  3-Oxopropanoate <=> Acetyl-CoA. 3-Oxopropanoate + CoA + NAD+ <=> Acetyl-CoA + CO2 + NADH + H+ (R00705, EC 1.2.1.18, 1.2.1.27). Catalysed by malonate-semialdehyde dehydrogenase (acetylating) / methylmalonate-semialdehyde dehydrogenase: N559_4620.
  3-Oxopropanoate <=> Acetyl-CoA. 3-Oxopropanoate + CoA + NADP+ <=> Acetyl-CoA + CO2 + NADPH + H+ (R00706, EC 1.2.1.18). Catalysed by malonate-semialdehyde dehydrogenase (acetylating) / methylmalonate-semialdehyde dehydrogenase: N559_4620.
  O-Phospho-L-homoserine <=> L-Threonine. O-Phospho-L-homoserine + H2O <=> L-Threonine + Orthophosphate (R01466, EC 4.2.3.1). Catalysed by threonine synthase: N559_4428.
  Reduced FMN <=> FMN. Reduced FMN + NAD+ <=> FMN + NADH + H+ (R05705, EC 1.5.1.36, 1.5.1.41). Catalysed by flavin reductase (NADH): N559_4517; NAD(P)H-flavin reductase: N559_4950.
  Acetoacetate <=> (R)-3-Hydroxybutanoate. (R)-3-Hydroxybutanoate + NAD+ <=> Acetoacetate + NADH + H+ (R01361, EC 1.1.1.30). Catalysed by 3-hydroxybutyrate dehydrogenase: N559_2231.
  1-Dephospho-KDO2-lipid A <=> 1-PEtN-KDO2-lipid A. Phosphatidylethanolamine + 1-Dephospho-KDO2-lipid A <=> Diacylglycerol + 1-PEtN-KDO2-lipid A (R12202, EC 2.7.8.43). Catalysed by lipid A ethanolaminephosphotransferase: N559_3528.
  L-Serine <=> Pyruvate. L-Serine <=> Pyruvate + Ammonia (R00220, EC 4.3.1.17, 4.3.1.19). Catalysed by L-serine dehydratase: N559_1090, N559_1934; threonine dehydratase: N559_1979, N559_5015.
  8-Amino-7-(carboxyamino)nonanoate <=> Dethiobiotin. 8-Amino-7-(carboxyamino)nonanoate + ATP <=> Dethiobiotin + ADP + Orthophosphate (R12934, EC 6.3.3.3). Catalysed by dethiobiotin synthetase: N559_2750.
  Decaprenol phosphate + UDP-N-acetyl-D-glucosamine <=> GlcNAc-pyrophosphoryldecaprenol. UDP-N-acetyl-D-glucosamine + Decaprenol phosphate <=> UMP + GlcNAc-pyrophosphoryldecaprenol (R12075, EC 2.7.8.35). Catalysed by UDP-GlcNAc:undecaprenyl-phosphate/decaprenyl-phosphate GlcNAc-1-phosphate transferase: N559_5001.
  1D-myo-Inositol 3-phosphate <=> myo-Inositol. 1D-myo-Inositol 3-phosphate + H2O <=> myo-Inositol + Orthophosphate (R01187, EC 3.1.3.25). Catalysed by myo-inositol-1(or 4)-monophosphatase: N559_1390, N559_3696, N559_4843.
  Glycerone <=> Glycerone phosphate. ATP + Glycerone <=> ADP + Glycerone phosphate (R01011, EC 2.7.1.29). Catalysed by glycerone kinase: N559_0676.
  6-Phospho-D-gluconate <=> 2-Dehydro-3-deoxy-6-phospho-D-gluconate. 6-Phospho-D-gluconate <=> 2-Dehydro-3-deoxy-6-phospho-D-gluconate + H2O (R02036, EC 4.2.1.12). Catalysed by phosphogluconate dehydratase: N559_1894.
  (S)-Malate <=> Pyruvate + CO2. (S)-Malate + NADP+ <=> Pyruvate + CO2 + NADPH + H+ (R00216, EC 1.1.1.40). Catalysed by malate dehydrogenase (oxaloacetate-decarboxylating)(NADP+): N559_1457.
  sn-Glycerol 3-phosphate <=> 1-Acyl-sn-glycerol 3-phosphate. sn-Glycerol 3-phosphate + Acyl-CoA <=> 1-Acyl-sn-glycerol 3-phosphate + CoA (R00851, EC 2.3.1.15). Catalysed by glycerol-3-phosphate O-acyltransferase: N559_4871.
  1-Acyl-sn-glycerol 3-phosphate <=> Phosphatidate. Phosphatidate + CoA <=> 1-Acyl-sn-glycerol 3-phosphate + Acyl-CoA (R02241, EC 2.3.1.51). Catalysed by 1-acyl-sn-glycerol-3-phosphate acyltransferase: N559_0744.
  (S)-1-Pyrroline-5-carboxylate <=> L-Proline. L-Proline + NAD+ <=> (S)-1-Pyrroline-5-carboxylate + NADH + H+ (R01248, EC 1.5.1.2). Catalysed by pyrroline-5-carboxylate reductase: N559_4083.
  3-(Methylthio)propanoate <=> 3-(Methylthio)propanoyl-CoA. ATP + 3-(Methylthio)propanoate + CoA <=> AMP + Diphosphate + 3-(Methylthio)propanoyl-CoA (R10820, EC 6.2.1.44). Catalysed by 3-(methylthio)propionyl---CoA ligase: N559_3168.
  1,6-Anhydro-N-acetyl-beta-muramate <=> N-Acetylmuramic acid 6-phosphate. ATP + 1,6-Anhydro-N-acetyl-beta-muramate + H2O <=> ADP + N-Acetylmuramic acid 6-phosphate (R12755, EC 2.7.1.170). Catalysed by anhydro-N-acetylmuramic acid kinase: N559_2308.
  Prephenate <=> L-Arogenate. Oxaloacetate + L-Arogenate <=> L-Aspartate + Prephenate (R01731, EC 2.6.1.57). Catalysed by aromatic-amino-acid transaminase: N559_2891, N559_4857.
  alpha-D-Glucose 6-phosphate <=> D-Glucose 1-phosphate. D-Glucose 1-phosphate <=> alpha-D-Glucose 6-phosphate (R00959, EC 5.4.2.2). Catalysed by phosphoglucomutase: N559_3618.
  Pectin <=> Pectate. Pectin + n H2O <=> n Methanol + Pectate (R02362, EC 3.1.1.11). Catalysed by pectinesterase: N559_3545.
  L-Ornithine <=> D-Ornithine (R00672, EC 5.1.1.10). Catalysed by amino-acid racemase: N559_0983.
  L-Arogenate <=> L-Phenylalanine. L-Arogenate <=> L-Phenylalanine + H2O + CO2 (R00691, EC 4.2.1.51, 4.2.1.91). Catalysed by cyclohexadienyl dehydratase: N559_1254; chorismate mutase / prephenate dehydratase: N559_1335.
  N-Acetyl-D-glucosamine <=> N-Acetyl-D-glucosamine 6-phosphate. ATP + N-Acetyl-D-glucosamine <=> ADP + N-Acetyl-D-glucosamine 6-phosphate (R01201, EC 2.7.1.59). Catalysed by N-acetylglucosamine kinase: N559_3171.
  L-Ornithine <=> Putrescine. L-Ornithine <=> Putrescine + CO2 (R00670, EC 4.1.1.17). Catalysed by ornithine decarboxylase: N559_0836.
  UDP-glucuronate <=> UDP-D-galacturonate (R01385, EC 5.1.3.6). Catalysed by UDP-glucuronate 4-epimerase: N559_1766.
  Hexadecanoic acid <=> Palmitoyl-CoA. ATP + Hexadecanoic acid + CoA <=> AMP + Palmitoyl-CoA + Diphosphate (R01280, EC 6.2.1.3). Catalysed by long-chain-fatty-acid---CoA ligase: N559_1942.
  Ubiquinone + NADH + H+ => Ubiquinol + NAD+. Ubiquinone + NADH + H+ + 4 H+ <=> Ubiquinol + NAD+ + 4 H+ (R11945, EC 7.1.1.2). Catalysed by NADH-quinone oxidoreductase subunit A: N559_1574; NADH-quinone oxidoreductase subunit B: N559_1575; NADH-quinone oxidoreductase subunit E: N559_1577; NADH-quinone oxidoreductase subunit F: N559_1578; NADH-quinone oxidoreductase subunit G: N559_1579; NADH-quinone oxidoreductase subunit H: N559_1580; NADH-quinone oxidoreductase subunit I: N559_1581; NADH-quinone oxidoreductase subunit J: N559_1582; NADH-quinone oxidoreductase subunit K: N559_1583; NADH-quinone oxidoreductase subunit L: N559_1584; NADH-quinone oxidoreductase subunit M: N559_1585; NADH-quinone oxidoreductase subunit N: N559_1586; NADH-quinone oxidoreductase subunit C/D: N559_1576.
  D-Ribose 5-phosphate <=> 5-Phospho-alpha-D-ribose 1-diphosphate. ATP + D-Ribose 5-phosphate <=> AMP + 5-Phospho-alpha-D-ribose 1-diphosphate (R01049, EC 2.7.6.1). Catalysed by ribose-phosphate pyrophosphokinase: N559_2039.
  2-Oxoadipate <=> Glutaryl-CoA. 2-Oxoadipate + CoA + NAD+ <=> Glutaryl-CoA + CO2 + NADH + H+ (R01933, EC 1.2.1.-). Catalysed by dihydrolipoyl dehydrogenase: N559_4152, N559_4307; 2-oxoglutarate dehydrogenase E2 component (dihydrolipoamide succinyltransferase): N559_3591.
  3-Dehydroshikimate <=> 3,4-Dihydroxybenzoate. 3-Dehydroshikimate <=> 3,4-Dihydroxybenzoate + H2O (R01627, EC 4.2.1.118). Catalysed by 3-dehydroshikimate dehydratase: N559_2159.
  Malonyl-[acyl-carrier protein] + Hexadecanoyl-[acp] <=> 3-Oxostearoyl-[acp]. Hexadecanoyl-[acp] + Malonyl-[acyl-carrier protein] <=> 3-Oxostearoyl-[acp] + Acyl-carrier protein + CO2 (R07762, EC 2.3.1.179, 2.3.1.41). Catalysed by 3-oxoacyl-[acyl-carrier-protein] synthase I: N559_1538; 3-oxoacyl-[acyl-carrier-protein] synthase II: N559_2523, N559_3195.
  3-Oxostearoyl-[acp] <=> (3R)-3-Hydroxyoctadecanoyl-[acyl-carrier protein]. 3-Oxostearoyl-[acp] + NADPH + H+ <=> (3R)-3-Hydroxyoctadecanoyl-[acyl-carrier protein] + NADP+ (R07763, EC 1.1.1.100). Catalysed by 3-oxoacyl-[acyl-carrier protein] reductase: N559_2610, N559_3197, N559_3707, N559_4157.
  (3R)-3-Hydroxyoctadecanoyl-[acyl-carrier protein] <=> (2E)-Octadecenoyl-[acp]. (3R)-3-Hydroxyoctadecanoyl-[acyl-carrier protein] <=> (2E)-Octadecenoyl-[acp] + H2O (R07764, EC 2.3.1.-, 4.2.1.-). Catalysed by 3-hydroxyacyl-[acyl-carrier-protein] dehydratase: N559_4220.
  (2E)-Octadecenoyl-[acp] <=> Octadecanoyl-[acyl-carrier protein]. (2E)-Octadecenoyl-[acp] + NADH + H+ <=> Octadecanoyl-[acyl-carrier protein] + NAD+ (R07765, EC 1.3.1.9). Catalysed by enoyl-[acyl-carrier protein] reductase I: N559_2990.
  Octanoic acid <=> [Lipoyl-carrier protein E2]-N6-octanoyl-L-lysine. ATP + Octanoic acid + Lipoyl-carrier protein E2 <=> [Lipoyl-carrier protein E2]-N6-octanoyl-L-lysine + AMP + Diphosphate (R12429, EC 6.3.1.20). Catalysed by lipoate---protein ligase: N559_4449.
  Retinol <=> Retinal. Retinol + NAD+ <=> Retinal + NADH + H+ (R02124, EC 1.1.1.1). Catalysed by S-(hydroxymethyl)glutathione dehydrogenase / alcohol dehydrogenase: N559_2335; alcohol dehydrogenase, propanol-preferring: N559_2437.
  CoA <=> Acyl-carrier protein. CoA + Apo-[acyl-carrier protein] <=> Adenosine 3',5'-bisphosphate + Acyl-carrier protein (R01625, EC 2.7.8.7). Catalysed by holo-[acyl-carrier protein] synthase: N559_1365; enterobactin synthetase component D / holo-[acyl-carrier protein] synthase: N559_3725.
  Acyl-carrier protein <=> Pantetheine 4'-phosphate. Acyl-carrier protein + H2O <=> Pantetheine 4'-phosphate + Apo-[acyl-carrier protein] (R01623, EC 3.1.4.14). Catalysed by acyl carrier protein phosphodiesterase: N559_4055.
  Pantetheine 4'-phosphate <=> Dephospho-CoA. Dephospho-CoA + H2O <=> Pantetheine 4'-phosphate + AMP (R03036, EC 3.6.1.9). Catalysed by nucleoside triphosphate diphosphatase: N559_1105.
  Acetoacetyl-CoA <=> Acetoacetate. Succinyl-CoA + Acetoacetate <=> Succinate + Acetoacetyl-CoA (R00410, EC 2.8.3.5). Catalysed by 3-oxoacid CoA-transferase subunit A: N559_2238; 3-oxoacid CoA-transferase subunit B: N559_2237.
  Acetoacetyl-CoA <=> (S)-3-Hydroxybutanoyl-CoA. (S)-3-Hydroxybutanoyl-CoA + NADP+ <=> Acetoacetyl-CoA + NADPH + H+ (R01976, EC 1.1.1.157). Catalysed by 3-hydroxybutyryl-CoA dehydrogenase: N559_2234, N559_2855.
  (S)-3-Hydroxybutanoyl-CoA <=> (R)-3-Hydroxybutanoyl-CoA (R03276, EC 5.1.2.3). Catalysed by 3-hydroxyacyl-CoA dehydrogenase / enoyl-CoA hydratase / 3-hydroxybutyryl-CoA epimerase: N559_1528; 3-hydroxyacyl-CoA dehydrogenase / enoyl-CoA hydratase / 3-hydroxybutyryl-CoA epimerase / enoyl-CoA isomerase: N559_4948.
  3-Oxopropanoate <=> beta-Alanine. beta-Alanine + 2-Oxoglutarate <=> 3-Oxopropanoate + L-Glutamate (R00908, EC 2.6.1.19, 2.6.1.55). Catalysed by 4-aminobutyrate aminotransferase: N559_0329; 4-aminobutyrate aminotransferase / (S)-3-amino-2-methylpropionate transaminase / 5-aminovalerate transaminase: N559_4166; taurine---2-oxoglutarate transaminase: N559_3750.
